# De Novo Triacylglycerol Biosynthesis TG(10:0/22:0/i-21:0) (SMP0101441, PW102481)

Organism: Mus musculus
Category: Metabolic
Propagated by homology from PW032801

## Description
A triglyceride (TG, triacylglycerol, TAG, or triacylglyceride) is an ester derived from glycerol and three fatty acids. Triglycerides are the main constituents of body fat in humans and other animals, as well as vegetable fat. They are also present in the blood to enable the bidirectional transference of adipose fat and blood glucose from the liver, and are a major component of human skin oils (Wikipedia). De novo biosynthesis of triglycerides is also known as the phosphatidic acid pathway, and it is mainly associated with the liver and adipose tissue. All membrane-localized enzymes are coloured dark green in the image. First, dihydroxyacetone phosphate (or glycerone phosphate) from glycolysis is used by the cytosolic enzyme glycerol-3-phosphate dehydrogenase [NAD(+)] to synthesize sn-glycerol 3-phosphate. Second, the mitochondrial outer membrane enzyme glycerol-3-phosphate acyltransferase esterifies an acyl-group to the sn-1 position of sn-glycerol 3-phosphate to form 1-acyl-sn-glycerol 3-phosphate (lysophosphatidic acid or LPA). The next three steps are localized to the endoplasmic reticulum membrane. The enzyme 1-acyl-sn-glycerol-3-phosphate acyltransferase converts LPA into phosphatidic acid (1,2-diacyl-sn-glycerol 3-phosphate) by esterifying an acyl-group to the sn-2 position of the glycerol backbone. Next, magnesium-dependent phosphatidate phosphatase catalyzes the conversion of phosphatidic acid into diacylglycerol. Last, the enzyme diacylglycerol O-acyltransferase synthesizes triacylglycerol from diacylglycerol and a fatty acyl-CoA.

## Reactions and transport
1. NADH + Dihydroxyacetone phosphate + Hydrogen Ion => NAD + Glycerol 3-phosphate; catalyst: Glycerol-3-phosphate dehydrogenase [NAD(+)], cytoplasmic (Gpd1)
2. Decanoyl-CoA + Glycerol 3-phosphate => Coenzyme A + LPA(10:0/0:0); catalyst: Glycerol-3-phosphate acyltransferase 1, mitochondrial (Gpam)
3. Transport: LPA(10:0/0:0) [Mitochondrial Outer Membrane] => LPA(10:0/0:0) [Endoplasmic Reticulum Membrane]
4. LPA(10:0/0:0) + Docosanoyl-CoA => Coenzyme A + PA(10:0/22:0); catalyst: 1-acyl-sn-glycerol-3-phosphate acyltransferase beta (Agpat2)
5. Water + PA(10:0/22:0) => DG(10:0/22:0/0:0) + Phosphate; catalyst: Phosphatidate phosphatase LPIN1 (Lpin1)
6. Isoheneicosanoyl-CoA + DG(10:0/22:0/0:0) => Coenzyme A + TG(10:0/22:0/i-21:0); catalyst: Diacylglycerol O-acyltransferase 1 (Dgat1)

## Linked pathways
Glycolysis via Dihydroxyacetone phosphate

## Proteins
Diacylglycerol O-acyltransferase 1 (Dgat1, Q9Z2A7); Glycerol-3-phosphate acyltransferase 1, mitochondrial (Gpam, Q61586); Phosphatidate phosphatase LPIN1 (Lpin1, Q91ZP3); 1-acyl-sn-glycerol-3-phosphate acyltransferase beta (Agpat2, Q8K3K7); Glycerol-3-phosphate dehydrogenase [NAD(+)], cytoplasmic (Gpd1, P13707)

## Metabolites
Coenzyme A; DG(10:0/22:0/0:0); Decanoyl-CoA; Dihydroxyacetone phosphate; Docosanoyl-CoA; Glycerol 3-phosphate; Hydrogen Ion; Isoheneicosanoyl-CoA; LPA(10:0/0:0); NAD; NADH; PA(10:0/22:0); Phosphate; TG(10:0/22:0/i-21:0); Water

## References
PMID 8944226